filtered-Reactions.tbl (DriesClose/Validation-PaRMMoSaHN): thiazole component of thiamine diphosphate biosynthesis I
Organism: an organism or community that the file does not name
5 reactions and 7 genes.

- H+ + Pyruvate + Glyceraldehyde3-phosphate => CO2 + 1-deoxy-D-xylulose5-phosphate in the cytosol. 1-Deoxy-D-xylulose-5-phosphate pyruvate-lyase (carboxylating) (EC 2.2.1.7, 4.1.3.37), encoded by BCPNCO_10670 or BCPNCO_19650. KEGG R05636; MetaNetX MNXR97831.
- 1-deoxy-D-xylulose5-phosphate + C-terminal Gly-NH-CH(2)-C(O)SH residue + Iminoglycine => 2 H2O + (2R,5Z)-4-methyl-5-[2-(phosphonatooxy)ethylidene]-2,5-dihydro-1,3-thiazole-2-carboxylate + C-terminal Gly-Gly residue in the cytosol. thiazole synthase (EC 2.8.1.10), encoded by BCPNCO_14940.
- NADPH + S-Adenosyl-L-methionine + L-Tyrosine => H+ + NADP + L-Methionine + 5'-Deoxyadenosine + Iminoglycine + p-Cresol in the cytosol. 2-iminoacetate synthase (EC 4.1.99.19), encoded by BCPNCO_14935.
- L-Cysteine + a [ThiI sulfur-carrier protein]-L-cysteine => L-Alanine + a ThiI persulfide in the cytosol. RXN-9787 (EC 2.8.1.7), encoded by BCPNCO_11450 or BCPNCO_15190 or BCPNCO_16820.
- 2 Reducedferredoxin + a ThiI persulfide + Adenylated-ThiS-Proteins => AMP + 2 Oxidizedferredoxin + a [ThiI sulfur-carrier protein]-L-cysteine + C-terminal Gly-NH-CH(2)-C(O)SH residue in the cytosol. RXN-9788 (EC 2.8.1.7), encoded by BCPNCO_11450 or BCPNCO_15190 or BCPNCO_16820.

Genes: BCPNCO_10670, BCPNCO_19650, BCPNCO_11450, BCPNCO_15190, BCPNCO_16820, BCPNCO_14940, BCPNCO_14935